A KEGG organism pathway
Organism: Campylobacter jejuni subsp. jejuni M1 (Prokaryotes > Bacteria > Campylobacterota > Campylobacter)
Genes are placed on KEGG's reference pathway by orthology. The organism may not use every step.

Reaction sequence 1
1) Phosphoenolpyruvate + D-Erythrose 4-phosphate => 2-Dehydro-3-deoxy-D-arabino-heptonate 7-phosphate. Phosphoenolpyruvate + D-Erythrose 4-phosphate + H2O <=> 2-Dehydro-3-deoxy-D-arabino-heptonate 7-phosphate + Orthophosphate (R01826, EC 2.5.1.54). Catalysed by 3-deoxy-7-phosphoheptulonate synthase: aroH (CJM1_0699).
2) 2-Dehydro-3-deoxy-D-arabino-heptonate 7-phosphate => 3-Dehydroquinate. 2-Dehydro-3-deoxy-D-arabino-heptonate 7-phosphate <=> 3-Dehydroquinate + Orthophosphate (R03083, EC 4.2.3.4). Catalysed by 3-dehydroquinate synthase: aroB (CJM1_0981).
3) 3-Dehydroquinate <=> 3-Dehydroshikimate. 3-Dehydroquinate <=> 3-Dehydroshikimate + H2O (R03084, EC 4.2.1.10). Catalysed by 3-dehydroquinate dehydratase II: aroQ (CJM1_0068).
4) 3-Dehydroshikimate <=> Shikimate. Shikimate + NADP+ <=> 3-Dehydroshikimate + NADPH + H+ (R02413, EC 1.1.1.25). Catalysed by shikimate dehydrogenase: aroE (CJM1_0383).
5) Shikimate => Shikimate 3-phosphate. ATP + Shikimate <=> ADP + Shikimate 3-phosphate (R02412, EC 2.7.1.71). Catalysed by shikimate kinase: aroK (CJM1_0365).
6) Shikimate 3-phosphate <=> 5-O-(1-Carboxyvinyl)-3-phosphoshikimate. Phosphoenolpyruvate + Shikimate 3-phosphate <=> Orthophosphate + 5-O-(1-Carboxyvinyl)-3-phosphoshikimate (R03460, EC 2.5.1.19). Catalysed by 3-phosphoshikimate 1-carboxyvinyltransferase: aroA (CJM1_0861).
7) 5-O-(1-Carboxyvinyl)-3-phosphoshikimate => Chorismate. 5-O-(1-Carboxyvinyl)-3-phosphoshikimate <=> Chorismate + Orthophosphate (R01714, EC 4.2.3.5). Catalysed by chorismate synthase: aroC (CJM1_1575).

Reaction sequence 2
1) Chorismate => Anthranilate. Chorismate + Ammonia <=> Anthranilate + Pyruvate + H2O (R00985, EC 4.1.3.27). Catalysed by anthranilate synthase component I: trpE (CJM1_0324); anthranilate synthase/phosphoribosyltransferase: trpD (CJM1_0325). Alternatively: Chorismate + L-Glutamine <=> Anthranilate + Pyruvate + L-Glutamate (R00986, EC 4.1.3.27). Catalysed by anthranilate synthase component I: trpE; anthranilate synthase/phosphoribosyltransferase: trpD.
2) Anthranilate <=> N-(5-Phospho-D-ribosyl)anthranilate. N-(5-Phospho-D-ribosyl)anthranilate + Diphosphate <=> Anthranilate + 5-Phospho-alpha-D-ribose 1-diphosphate (R01073, EC 2.4.2.18). Catalysed by anthranilate synthase/phosphoribosyltransferase: trpD.
3) N-(5-Phospho-D-ribosyl)anthranilate <=> 1-(2-Carboxyphenylamino)-1-deoxy-D-ribulose 5-phosphate (R03509, EC 5.3.1.24). Catalysed by phosphoribosylanthranilate isomerase: trpF (CJM1_0326).
4) 1-(2-Carboxyphenylamino)-1-deoxy-D-ribulose 5-phosphate <=> Indoleglycerol phosphate. 1-(2-Carboxyphenylamino)-1-deoxy-D-ribulose 5-phosphate <=> Indoleglycerol phosphate + CO2 + H2O (R03508, EC 4.1.1.48). Catalysed by indole-3-glycerol phosphate synthase: trpC (CJM1_0474).
5) Indoleglycerol phosphate <=> L-Tryptophan. L-Serine + Indoleglycerol phosphate <=> L-Tryptophan + D-Glyceraldehyde 3-phosphate + H2O (R02722, EC 4.2.1.20). Catalysed by tryptophan synthase alpha chain: trpA (CJM1_0328); tryptophan synthase beta chain: tsb1 (CJM1_0327).

Reaction sequence 3
1) Chorismate <=> Prephenate (R01715, EC 5.4.99.5). Catalysed by chorismate mutase / prephenate dehydratase: pheA (CJM1_0296).
2) Prephenate <=> 3-(4-Hydroxyphenyl)pyruvate. Prephenate + NAD+ <=> 3-(4-Hydroxyphenyl)pyruvate + CO2 + NADH + H+ (R01728, EC 1.3.1.12). Catalysed by prephenate dehydrogenase: tyrA (CJM1_0129).
3) 3-(4-Hydroxyphenyl)pyruvate <=> L-Tyrosine. L-Tyrosine + 2-Oxoglutarate <=> 3-(4-Hydroxyphenyl)pyruvate + L-Glutamate (R00734, EC 2.6.1.1, 2.6.1.9). Catalysed by aspartate aminotransferase: aspC (CJM1_0736); histidinol-phosphate aminotransferase: hisC (CJM1_0297).

Further reactions
- Prephenate => Phenylpyruvate. Prephenate <=> Phenylpyruvate + H2O + CO2 (R01373, EC 4.2.1.51). Catalysed by chorismate mutase / prephenate dehydratase: pheA.
- Phenylpyruvate <=> L-Phenylalanine. L-Phenylalanine + 2-Oxoglutarate <=> Phenylpyruvate + L-Glutamate (R00694, EC 2.6.1.1, 2.6.1.9). Catalysed by aspartate aminotransferase: aspC; histidinol-phosphate aminotransferase: hisC.
- L-Arogenate => L-Phenylalanine. L-Arogenate <=> L-Phenylalanine + H2O + CO2 (R00691, EC 4.2.1.51). Catalysed by chorismate mutase / prephenate dehydratase: pheA.
- Indoleglycerol phosphate <=> Indole. Indoleglycerol phosphate <=> Indole + D-Glyceraldehyde 3-phosphate (R02340, EC 4.2.1.20). Catalysed by tryptophan synthase alpha chain: trpA; tryptophan synthase beta chain: tsb1.
- Indole => L-Tryptophan. L-Serine + Indole <=> L-Tryptophan + H2O (R00674, EC 4.2.1.20). Catalysed by tryptophan synthase alpha chain: trpA; tryptophan synthase beta chain: tsb1.

The pathway described above: Phenylalanine, tyrosine and tryptophan biosynthesis - Campylobacter jejuni subsp. jejuni M1
KEGG pathway cjm00400
Class: Metabolism > Amino acid metabolism

Modules complete in this genome
- Shikimate pathway, phosphoenolpyruvate + erythrose-4P => chorismate (M00022)
- Tryptophan biosynthesis, chorismate => tryptophan (M00023)
